One subsystem of AGORA2 Acinetobacter baumannii NIPH 528, a genome-scale metabolic model of Acinetobacter baumannii NIPH 528, version 2.01: 20 reactions and 8 genes.

reaction | equation | compartment | EC | gene rule | PMID
S-adenosylmethione:2-demthylmenaquinone methyltransferase (menaquinone 8) | 2-Demethylmenaquinone 8 + S-Adenosyl-L-methionine <=> S-Adenosyl-L-homocysteine + H+ + Menaquinone 8 | cytosol | - | 1217636.3.367.peg | -
3-demethylubiquinone-9 3-o-methyltransferase | S-Adenosyl-L-methionine + 2-Octaprenyl-3-methyl-5-hydroxy-6-methoxy-1,4-benzoquinone <=> S-Adenosyl-L-homocysteine + Ubiquinone-8 | cytosol | 2.1.1.64 | 1217636.3.62_11.peg or 1217636.3.62_11.peg | -
Chorismate pyruvate lyase | chorismate => 4-hydroxybenzoate + Pyruvate | cytosol | 4.1.3.40 | 1217636.3.2489_1.peg | -
Hydroxybenzoate octaprenyltransferase | 4-hydroxybenzoate + all-trans-Octaprenyl diphosphate => 3-Octaprenyl-4-hydroxybenzoate + Diphosphate | cytosol | 2.5.1.39 | 1217636.3.2488_4.peg | -
Octaprenyl-hydroxybenzoate decarboxylase | 3-Octaprenyl-4-hydroxybenzoate + H+ => 2-Octaprenylphenol + CO2 | cytosol | 4.1.1.- | 1217636.3.370_7.peg | -
R04987 | 2-Octaprenylphenol + H+ + NADPH + O2 => 2-Octaprenyl-6-hydroxyphenol + H2O + NADP+ | cytosol | 1.14.13.- | 1217636.3.1081.peg | -
2-octaprenyl-6-hydroxyphenol methylase | 2-Octaprenyl-6-hydroxyphenol + S-Adenosyl-L-methionine => 2-Octaprenyl-6-methoxyphenol + S-Adenosyl-L-homocysteine + H+ | cytosol | 2.1.1.222, 2.1.1.64 | 1217636.3.62_11.peg or 1217636.3.62_11.peg | -
2-octaprenyl-6-methoxyphenol hydroxylase | 2-Octaprenyl-6-methoxyphenol + O2 => 2-Octaprenyl-6-methoxy-1,4-benzoquinone + H2O | cytosol | 1.14.13.- | 1217636.3.1080.peg | -
2-octaprenyl-6-methoxyphenol hydroxylase (anaerobic) | 2-Octaprenyl-6-methoxyphenol + 2 ATP + 3 H2O + NAD+ => 2-Octaprenyl-6-methoxy-1,4-benzoquinol + 2 ADP + 3 H+ + NADH + 2 phosphate | cytosol | 1.14.13.- | - | -
2-Octaprenyl-6-methoxy-benzoquinol methylase | 2-Octaprenyl-6-methoxy-1,4-benzoquinol + S-Adenosyl-L-methionine => 2-Octaprenyl-3-methyl-6-methoxy- 1,4-benzoquinol + S-Adenosyl-L-homocysteine + H+ | cytosol | 2.1.1.201 | - | -
2-Octaprenyl-3-methyl-6-methoxy-1,4-benzoquinol hydroxylase (anaerobic) | 2-Octaprenyl-3-methyl-6-methoxy- 1,4-benzoquinol + 2 ATP + 3 H2O + NAD+ => 2-Octaprenyl-3-methyl-5-hydroxy-6-methoxy-1,4-benzoquinol + 2 ADP + 3 H+ + NADH + 2 phosphate | cytosol | 1.14.13.- | - | -
3-Dimethylubiquinonol 3-methyltransferase | 2-Octaprenyl-3-methyl-5-hydroxy-6-methoxy-1,4-benzoquinol + S-Adenosyl-L-methionine => S-Adenosyl-L-homocysteine + H+ + Ubiquinol-8 | cytosol | 2.1.1.64 | - | -
2-Octaprenylphenol hydroxylase (anaerobic) | 2-Octaprenylphenol + 2 ATP + 3 H2O + NAD+ => 2-Octaprenyl-6-hydroxyphenol + 2 ADP + 3 H+ + NADH + 2 phosphate | cytosol | - | - | -
2 succinyl 6 hydroxy 2 4 cyclohexadiene 1 carboxylate synthase | 2-Oxoglutarate + H+ + Isochorismate <=> 2-Succinyl-6-hydroxy-2,4-cyclohexadiene-1-carboxylate + CO2 + Pyruvate | cytosol | 4.2.99.20, 2.2.1.9 | - | -
O-succinylbenzoate-CoA synthase | 2-Succinyl-6-hydroxy-2,4-cyclohexadiene-1-carboxylate => H2O + o-Succinylbenzoate | cytosol | 4.2.1.- | - | -
o-succinylbenzoate-CoA ligase | ATP + CoA + o-Succinylbenzoate => AMP + Diphosphate + O-Succinylbenzoyl-CoA | cytosol | 6.2.1.26 | - | -
naphthoate synthase | O-Succinylbenzoyl-CoA => CoA + 1,4-Dihydroxy-2-naphthoate | cytosol | 4.1.3.36 | - | -
1,4-dihydroxy-2-naphthoate octaprenyltransferase | 1,4-Dihydroxy-2-naphthoate + H+ + all-trans-Octaprenyl diphosphate => 2-Demethylmenaquinol 8 + CO2 + Diphosphate | cytosol | 2.5.1.74 | - | -
S-adenosylmethione:2-demthylmenaquinole methyltransferase (menaquinone 8) | 2-Demethylmenaquinol 8 + S-Adenosyl-L-methionine => S-Adenosyl-L-homocysteine + H+ + Menaquinol 8 | cytosol | 2.1.1.163 | - | -
isochorismate synthase | chorismate <=> Isochorismate | cytosol | 5.4.99.6 | F916_RS16585 | -

Genes: 1217636.3.1080.peg, 1217636.3.367.peg, 1217636.3.2489_1.peg, 1217636.3.62_11.peg, 1217636.3.2488_4.peg, F916_RS16585, 1217636.3.1081.peg, 1217636.3.370_7.peg

Subsystem: Ubiquinone and other terpenoid-quinone biosynthesis